Cardiolipin Biosynthesis CL(10:0/16:0/18:1(11Z)/26:0) (SMP0004452, PW005250)

Organism: Saccharomyces cerevisiae
Category: Metabolite Pathway / Metabolic

Summary:
The biosynthesis of cardiolipin (CL) begins in the endoplasmic reticulum. Glycerone phosphate interacts with an NADPH resulting in the release of NADP and glycerol 3-phosphate. Glycerol 3-phosphate reacts with glycerol-3-phosphate O-acyltransferase resulting in the release of 1-acyl-sn-glycerol 3-phosphate (lysophosphatidic acid or LysoPA). The resulting compound reacts with an acyl-CoA via lysophosphatidate acyltransferase, resulting in the release of a phosphatidic acid (PA or 1,2-diacyl-sn-glycerol 3-phosphate). Phosphatidic acid is transported to the mitochondrial outer membrane. Once in, it gets transported into the mitochondrial inner membrane. The phosphatidic acid reacts with cytidine triphosphate through a phosphatidate cytidyltransferase resulting in the release of a CDP-diacylglycerol (CDP-DG). The resulting compound reacts with a glycerol 3-phosphate through a CDP-diacylglycerol-glycerol-3-phosphate 3-phosphatidyltransferase resulting in the release of cytidine monophosphate and phosphatidylglycerophosphate (PGP). PGP reacts with phosphatidylglycerophosphatase GEP4 resulting in the release of phosphatidylglycerol (PG). PG reacts with a CDP-DG through a cardiolipin synthase resulting in the release of CL and cytidine monophosphate. Cardiolipin remodelling begins with the removal of an acyl chain to form 1-monolysocardiolipin (1-MLCL) via the lipase Cld1p. This is followed by the enzyme Taz1p transferring an acyl chain from a phospholipid (e.g. phosphatidylcholine) to reform cardiolipin.

Proteins:
Glycerol-3-phosphate O-acyltransferase 2 (GPT2, P36148); Glycerol-3-phosphate O-acyltransferase 1 (SCT1, P32784); acyl-CoA:lyso-phospholipid acyltransferase (ALE1, Q08548); Probable 1-acyl-sn-glycerol-3-phosphate acyltransferase (SLC1, P33333); Lipase 4 (TGL4, P36165); Lysophosphatidic acid:oleoyl-CoA acyltransferase 1 (LOA1, Q06508); Lipase 5 (TGL5, Q12043); CDP-diacylglycerol--glycerol-3-phosphate 3-phosphatidyltransferase (PGS1, P25578); Phosphatidate cytidylyltransferase, mitochondrial (TAM41, P53230); Phosphatidylglycerophosphatase GEP4, mitochondrial (GEP4, P38812); Protein UPS1, mitochondrial (UPS1, Q05776); Mitochondrial distribution and morphology protein 34 (MDM34, P53083); Phosphatidate cytidylyltransferase (CDS1, P38221); Mitochondrial distribution and morphology protein 35 (MDM35, O60200); Maintenance of mitochondrial morphology protein 1 (MMM1, P41800); Mitochondrial distribution and morphology protein 10 (MDM10, P18409); Mitochondrial distribution and morphology protein 12 (MDM12, Q92328); Cardiolipin synthase (CMP-forming) (CRD1, Q07560); lipase Cldp1 (CENPK1137D_3078, N1P9W4); transacylase Taz1p (CENPK1137D_1833, N1NWI7)

Metabolites:
(2E)-Hexadecenoyl-CoA; 1-MLCL(0:0/16:0/16:0/16:0); 1-palmitoylglycerol 3-phosphate; 2-MLCL(16:0/16:0/16:0/0:0); CDP-DG(10:0/16:0); CDP-DG(18:1(11Z)/26:0); CL(10:0/16:0/18:1(11Z)/26:0); Coenzyme A; Cytidine monophosphate; Cytidine triphosphate; Glycerol 3-phosphate; Glycerone phosphate; Hydrogen Ion; NADP; NADPH; PA(10:0/16:0); PG(16:0/16:0); PGP(16:0/16:0); Palmityl-CoA; Phosphate; Pyrophosphate; Water

Reactions and transport:
1. Hydrogen Ion + Glycerone phosphate + NADPH => NADP + Glycerol 3-phosphate
2. (2E)-Hexadecenoyl-CoA + Glycerol 3-phosphate => Coenzyme A + 1-palmitoylglycerol 3-phosphate; enzyme: Glycerol-3-phosphate O-acyltransferase (GPT2, SCT1)
3. Palmityl-CoA + 1-palmitoylglycerol 3-phosphate => Coenzyme A + PA(10:0/16:0); enzyme: oleoyl-CoA: lysophosphatidate acyltransferase (LOA1, ALE1, TGL4, SLC1, TGL5)
4. Transport: PA(10:0/16:0) [Mitochondrial Outer Membrane] => PA(10:0/16:0) [Inner Membrane]; transporter: Ups1/Mdm35p heterodimer (UPS1, MDM35)
5. Transport: PA(10:0/16:0) [Endoplasmic Reticulum] => PA(10:0/16:0) [Mitochondrial Outer Membrane]; transporter: ERMES COMPLEX (MMM1, MDM12, MDM10, MDM34)
6. PA(10:0/16:0) + Cytidine triphosphate + Hydrogen Ion => CDP-DG(10:0/16:0) + Pyrophosphate; enzyme: Phosphatidate cytidylyltransferase (CDS1, TAM41); EC 2.7.7.41
7. CDP-DG(10:0/16:0) + Glycerol 3-phosphate => Cytidine monophosphate + PGP(16:0/16:0) + Hydrogen Ion; enzyme: CDP-diacylglycerol--glycerol-3-phosphate 3-phosphatidyltransferase (PGS1); EC 2.7.8.5
8. Water + PGP(16:0/16:0) => PG(16:0/16:0) + Phosphate; enzyme: Phosphatidylglycerophosphatase GEP4, mitochondrial (GEP4); EC 3.1.3.27
9. PG(16:0/16:0) + CDP-DG(18:1(11Z)/26:0) => Cytidine monophosphate + Hydrogen Ion + CL(10:0/16:0/18:1(11Z)/26:0); enzyme: Cardiolipin synthase (CMP-forming) (CRD1); EC 2.7.8.41
10. CL(10:0/16:0/18:1(11Z)/26:0) => CL(10:0/16:0/18:1(11Z)/26:0) (the change is not specified)
11. CL(10:0/16:0/18:1(11Z)/26:0) => 1-MLCL(0:0/16:0/16:0/16:0); enzyme: lipase Cldp1 (CENPK1137D_3078)
12. 1-MLCL(0:0/16:0/16:0/16:0) => 2-MLCL(16:0/16:0/16:0/0:0)
13. 2-MLCL(16:0/16:0/16:0/0:0) => 2-MLCL(16:0/16:0/16:0/0:0) (the change is not specified)
14. 2-MLCL(16:0/16:0/16:0/0:0) => CL(10:0/16:0/18:1(11Z)/26:0); enzyme: transacylase Taz1p (CENPK1137D_1833)

References:
PMID 8196651, PMID 7961476, PMID 15210723, PMID 7476212, PMID 8789261, PMID 9169874, PMID 11544256, PMID 8196765, PMID 24374639, PMID 7608137, PMID 1332308, PMID 8972579, PMID 8203164